One subsystem of Path2Models BMID000000141972, a genome-scale metabolic model of Halobacterium salinarum (strain ATCC 29341 / DSM 671 / R1): 29 reactions and 49 genes.
The model assigns no subsystems; reactions are grouped by the KEGG pathway of their KEGG reaction, so a group may be only a fragment of its pathway. Arrows are two-way because the pipeline did not curate directions.

reaction | equation | compartment | EC | gene rule | PMID
L-2,4-diaminobutyrate:2-oxoglutarate 4-aminotransferase | 2-oxoglutarate + L-2,4-diazaniumylbutyrate <=> L-aspartate 4-semialdehyde + L-glutamate | intracellular | 2.6.1.-, 2.6.1.76 | OE_RS12320 or MetaCyc_GJVF_2247_MONOMER | -
L-Aspartate-4-semialdehyde:NADP+ oxidoreductase (phosphorylating) | H(+) + 4-phosphonato-L-aspartic acid(2-) + NADPH <=> L-aspartate 4-semialdehyde + NADP(+) + phosphate | intracellular | 1.2.1.11 | asd or MetaCyc_GJVF_1178_MONOMER | -
L-Homoserine:NAD+ oxidoreductase | H(+) + NADH(2-) + L-aspartate 4-semialdehyde <=> L-homoserine zwitterion + NAD(+) | intracellular | 1.1.1.3 | OE_RS10370 | -
ATP:L-homoserine O-phosphotransferase | H(+) + O-phosphonato-L-homoserine(2-) + ADP <=> ATP + L-homoserine zwitterion | intracellular | 2.7.1.39 | OE_RS06945 or MetaCyc_GJVF_1457_MONOMER | -
L-homoserine:NADP+ oxidoreductase | H(+) + L-aspartate 4-semialdehyde + NADPH <=> L-homoserine zwitterion + NADP(+) | intracellular | 1.1.1.3 | OE_RS10370 or MetaCyc_GJVF_2164_MONOMER | -
3-Phospho-D-glycerate:NAD+ 2-oxidoreductase | H(+) + NADH(2-) + 3-phospho-hydroxypyruvate <=> 3-phospho-D-glycerate + NAD(+) | intracellular | 1.1.1.95 | serA or MetaCyc_GJVF_101_MONOMER or MetaCyc_GJVF_1179_MONOMER or MetaCyc_GJVF_1977_MONOMER | -
2-Phospho-D-glycerate 2,3-phosphomutase | 3-phospho-D-glycerate <=> 2-phospho-D-glycerate | intracellular | 5.4.2.1, 5.4.2.4 | gpmI or MetaCyc_GJVF_1528_MONOMER | -
dihydrolipoylprotein:NAD+ oxidoreductase | H(+) + NADH(2-) + lipoylprotein <=> dihydrolipoylprotein + NAD(+) | intracellular | 1.8.1.4 | OE_RS00655 or lpdA | -
S-aminomethyldihydrolipoylprotein:(6S)-tetrahydrofolate aminomethyltransferase (ammonia-forming) | NH4(+) + dihydrolipoylprotein + (6R)-5,10-methylenetetrahydrofolate <=> (6S)-5,6,7,8-tetrahydrofolate + S(8)-aminomethyldihydrolipoylprotein | intracellular | 2.1.2.10 | gcvT or OE_RS10310 or glyA | -
glycine:lipoylprotein oxidoreductase (decarboxylating and acceptor-aminomethylating) | CO(2) + S(8)-aminomethyldihydrolipoylprotein <=> glycine + lipoylprotein | intracellular | 1.4.4.2 | gcvPB or gcvPA | -
L-Allothreonine acetaldehyde-lyase | glycine + acetaldehyde <=> L-allothreonine zwitterion | intracellular | 4.1.2.48, 4.1.2.49, 4.1.2.5 | OE_RS09550 | -
sarcosine:oxygen oxidoreductase (demethylating) | H2O + sarcosine + dioxygen <=> hydrogen peroxide + glycine + formaldehyde | intracellular | 1.5.3.1 | OE_RS01105 or MetaCyc_GJVF_250_MONOMER | -
sarcosine:electron-transfer flavoprotein oxidoreductase (demethylating) | H2O + Electron-transferring flavoprotein + sarcosine <=> a reduced electron-transfer flavoprotein + glycine + formaldehyde | intracellular | 1.5.8.3 | OE_RS01105 | -
5,10-Methylenetetrahydrofolate:glycine hydroxymethyltransferase | (6R)-5,10-methylenetetrahydrofolate + H2O + glycine <=> L-serine + (6S)-5,6,7,8-tetrahydrofolate | intracellular | 2.1.2.1 | glyA or gcvT or OE_RS10310 or MetaCyc_GJVF_1163_MONOMER | -
O-phospho-L-serine phosphohydrolase | H2O + O-phospho-L-serine <=> L-serine + phosphate | intracellular | 3.1.3.2, 3.1.3.26, 3.1.3.3, 3.1.3.8 | serB or MetaCyc_GJVF_1976_MONOMER | -
L-serine ammonia-lyase | NH4(+) + pyruvate <=> L-serine | intracellular | 4.2.1.13, 4.3.1.15, 4.3.1.17, 4.3.1.19 | ilvA | -
CDP-diacylglycerol:L-serine 3-phosphatidyltransferase | H(+) + CMP + 3-sn-phosphatidyl-L-serine <=> a CDP-diacylglycerol + L-serine | intracellular | 2.7.8.8 | OE_RS03055 or MetaCyc_GJVF_652_MONOMER | -
L-serine hydro-lyase [adding 1-C-(indol-3-yl)glycerol 3-phosphate; L-tryptophan and glyceraldehyde-3-phosphate-forming] | H2O + D-glyceraldehyde 3-phosphate + L-tryptophan zwitterion <=> L-serine + (1S,2R)-1-C-(indol-3-yl)glycerol 3-phosphate(2-) | intracellular | 4.2.1.20 | trpB or trpA or MetaCyc_GJVF_270_MONOMER or MetaCyc_GJVF_271_MONOMER | -
L-Serine:glyoxylate aminotransferase | L-serine + glyoxylate <=> glycine + 3-hydroxypyruvate | intracellular | 2.6.1.45 | glyA | -
L-threonine acetaldehyde-lyase (glycine-forming) | glycine + acetaldehyde <=> L-threonine zwitterion | intracellular | 4.1.2.48, 4.1.2.5 | OE_RS09550 or MetaCyc_GJVF_1994_MONOMER | -
L-threonine ammonia-lyase (2-oxobutanoate-forming) | NH4(+) + 2-oxobutanoate <=> L-threonine zwitterion | intracellular | 4.3.1.19 | ilvA or MetaCyc_GJVF_1698_MONOMER | -
O-phospho-L-homoserine phosphate-lyase (adding water;L-threonine-forming) | O-phosphonato-L-homoserine(2-) + H2O <=> L-threonine zwitterion + phosphate | intracellular | 4.2.3.1, 4.2.99.2 | OE_RS02105 or OE_RS08145 or thrC or MetaCyc_GJVF_457_MONOMER or MetaCyc_GJVF_1704_MONOMER or MetaCyc_GJVF_1980_MONOMER | -
L-threonine:NAD+ oxidoreductase | 2 H(+) + NADH(2-) + L-2-amino-3-oxobutanoate <=> L-threonine zwitterion + NAD(+) | intracellular | 1.1.1.103 | MetaCyc_GJVF_848_MONOMER | -
Acetyl-CoA:glycine C-acetyltransferase | H(+) + CoA + L-2-amino-3-oxobutanoate <=> acetyl-CoA(4-) + glycine | intracellular | 2.3.1.29, 2.3.1.37 | - | -
3-Phosphoserine:2-oxoglutarate aminotransferase | 2-oxoglutarate + O-phospho-L-serine <=> 3-phospho-hydroxypyruvate + L-glutamate | intracellular | 2.6.1.52 | - | -
L-cystathionine cysteine-lyase (deaminating; 2-oxobutanoate-forming) | H2O + L-cystathionine dizwitterion <=> NH4(+) + 2-oxobutanoate + L-cysteine zwitterion | intracellular | 4.4.1.1 | OE_RS03105 | -
ATP:L-aspartate 4-phosphotransferase | ATP + L-aspartate(1-) <=> 4-phosphonato-L-aspartic acid(2-) + ADP | intracellular | 2.7.2.4 | OE_RS09280 or MetaCyc_GJVF_1936_MONOMER | -
L-2,4-diaminobutanoate carboxy-lyase | H(+) + L-2,4-diazaniumylbutyrate <=> CO(2) + propane-1,3-diamine | intracellular | 4.1.1.86 | OE_RS12325 or MetaCyc_GJVF_2248_MONOMER | -
Trimethylaminoacetate:L-homosysteine S-methyltransferase | homocysteine zwitterion + betaine <=> N,N-dimethylglycine zwitterion + L-methionine zwitterion | intracellular | 2.1.1.5 | OE_RS04530 | -

Subsystem: Glycine, serine and threonine metabolism